Path2Models BMID000000141912: Phenylalanine, tyrosine and tryptophan biosynthesis
Organism: Chlorobaculum parvum (strain NCIB 8327)
29 reactions and 42 genes.
The model assigns no subsystems; reactions are grouped by the KEGG pathway of their KEGG reaction, so a group may be only a fragment of its pathway. Arrows are two-way because the pipeline did not curate directions.

reaction | equation | compartment | EC | gene rule | PMID
MNXR5139_i: L-serine hydro-lyase [adding 1-C-(indol-3-yl)glycerol 3-phosphate; L-tryptophan and glyceraldehyde-3-phosphate-forming] | H2O + D-glyceraldehyde 3-phosphate + L-tryptophan zwitterion <=> L-serine + (1S,2R)-1-C-(indol-3-yl)glycerol 3-phosphate(2-) | intracellular | 4.2.1.20 | Cpar_1362 or Cpar_1373 or Cpar_1846 or MetaCyc_GH95_1412_MONOMER or MetaCyc_GH95_1401_MONOMER or MetaCyc_GH95_1893_MONOMER | -
MNXR5141_i: (1S,2R)-1-C-(indol-3-yl)glycerol 3-phosphate D-glyceraldehyde-3-phosphate-lyase | indole + D-glyceraldehyde 3-phosphate <=> (1S,2R)-1-C-(indol-3-yl)glycerol 3-phosphate(2-) | intracellular | 4.1.2.8, 4.2.1.20 | Cpar_1362 or MetaCyc_GH95_1412_MONOMER or MetaCyc_GH95_1401_MONOMER or MetaCyc_GH95_1893_MONOMER | -
MNXR3091_i: 1-(2-Carboxyphenylamino)-1-deoxy-D-ribulose-5-phosphate carboxy-lyase(cyclizing) | H(+) + 1-(2-carboxylatophenylamino)-1-deoxy-D-ribulose 5-phosphate(3-) <=> CO(2) + H2O + (1S,2R)-1-C-(indol-3-yl)glycerol 3-phosphate(2-) | intracellular | 4.1.1.48 | Cpar_0518 or MetaCyc_GH95_533_MONOMER | -
MNXR4404_i: prephenate hydro-lyase (decarboxylating; phenylpyruvate-forming) | H(+) + prephenate <=> CO(2) + H2O + keto-phenylpyruvate | intracellular | 1.3.1.12, 4.2.1.51, 4.2.1.91 | Cpar_0524 or MetaCyc_GH95_539_MONOMER | -
MNXR8552_i: L-arogenate hydro-lyase (decarboxylating; L-phenylalanine-forming) | H(+) + L-arogenate(1-) <=> CO(2) + H2O + L-phenylalanine | intracellular | 4.2.1.51, 4.2.1.91 | Cpar_0524 | -
MNXR4402_i: Prephenate:NAD+ oxidoreductase(decarboxylating) | prephenate + NAD(+) <=> NADH(2-) + CO(2) + 3-(4-hydroxyphenyl)pyruvate | intracellular | 1.3.1.12, 1.3.1.43, 1.3.1.52 | Cpar_1992 or MetaCyc_GH95_2045_MONOMER | -
MNXR32524_i: L-tyrosine:2-oxoglutarate aminotransferase | 2-oxoglutarate + L-tyrosine zwitterion <=> 3-(4-hydroxyphenyl)pyruvate + L-glutamate | intracellular | 2.6.1.1, 2.6.1.5, 2.6.1.57, 2.6.1.9 | Cpar_1246 or Cpar_1261 | -
MNXR4403_i: Prephenate:NADP+ oxidoreductase(decarboxylating) | CO(2) + 3-(4-hydroxyphenyl)pyruvate + NADPH <=> NADP(+) + prephenate | intracellular | 1.3.1.13, 1.3.1.43 | Cpar_1992 or MetaCyc_GH95_2045_MONOMER | -
MNXR55917_i: Shikimate:NADP+ 3-oxidoreductase | H(+) + NADPH + 3-Dehydroshikimate <=> NADP(+) + shikimate | intracellular | 1.1.1.25, 1.1.1.282 | Cpar_1649 or MetaCyc_GH95_1691_MONOMER | -
MNXR4842_i: ATP:shikimate 3-phosphotransferase | H(+) + 3-phosphoshikimate + ADP <=> ATP + shikimate | intracellular | 2.7.1.71 | Cpar_0759 or MetaCyc_GH95_787_MONOMER | -
MNXR59365_i: Shikimate:pyrroloquinoline-quinone 3-oxidoreductase | 3-Dehydroshikimate + pyrroloquinoline quinol(3-) <=> pyrroloquinoline quinone + shikimate | intracellular | 1.1.5.8, 1.1.99.25 | Cpar_1649 | -
MNXR56274_i: shikimate:NAD+ 3-oxidoreductase | H(+) + NADH(2-) + 3-Dehydroshikimate <=> shikimate + NAD(+) | intracellular | 1.1.1.-, 1.1.1.25, 1.1.1.282 | Cpar_1649 | -
MNXR7121_i: L-phenylalanine:NAD+ oxidoreductase (deaminating) | H2O + NAD(+) + L-phenylalanine <=> H(+) + NADH(2-) + NH4(+) + keto-phenylpyruvate | intracellular | 1.4.1.20, 1.4.1.9 | Cpar_1246 or Cpar_1261 | -
MNXR729_i: chorismate pyruvate-lyase (amino-accepting; anthranilate-forming) | H(+) + anthranilate + H2O + pyruvate <=> NH4(+) + chorismate(2-) | intracellular | 4.1.3.27 | Cpar_0394 or Cpar_1545 | -
MNXR1160_i: 5-O-(1-Carboxyvinyl)-3-phosphoshikimate phosphate-lyase (chorismate-forming) | chorismate(2-) + phosphate <=> 5-O-(1-carboxylatovinyl)-3-phosphonatoshikimate | intracellular | 4.2.3.5 | Cpar_0731 or MetaCyc_GH95_760_MONOMER | -
MNXR4464_i: Phosphoenolpyruvate:3-phosphoshikimate 5-O-(1-carboxyvinyl)-transferase | 3-phosphoshikimate + phosphoenolpyruvate <=> 5-O-(1-carboxylatovinyl)-3-phosphonatoshikimate + phosphate | intracellular | 2.5.1.19 | Cpar_0290 or MetaCyc_GH95_304_MONOMER | -
MNXR32743_i: Chorismate pyruvate-lyase (amino-accepting) | H(+) + anthranilate + pyruvate + L-glutamate <=> chorismate(2-) + L-glutamine zwitterion | intracellular | 4.1.3.27 | Cpar_0394 or Cpar_1545 or MetaCyc_GH95_1588_MONOMER | -
MNXR1159_i: Chorismate pyruvatemutase | chorismate(2-) <=> prephenate | intracellular | 5.4.99.5 | MetaCyc_GH95_2129_MONOMER | -
MNXR10200_i: L-Phenylalanine:oxygen oxidoreductase (deaminating) | H2O + dioxygen + L-phenylalanine <=> NH4(+) + keto-phenylpyruvate + hydrogen peroxide | intracellular | 1.4.3.2 | Cpar_1246 or Cpar_1261 | -
MNXR14134_i: L-Tyrosine:oxygen oxidoreductase (deaminating) | H(+) + H2O + dioxygen + L-tyrosine zwitterion <=> H(+) + NH4(+) + 3-(4-hydroxyphenyl)pyruvate + hydrogen peroxide | intracellular | 1.4.3.2 | Cpar_1246 or Cpar_1261 | -
MNXR18726_i: L-tyrosine:pyruvate aminotransferase | pyruvate + L-tyrosine zwitterion <=> 3-(4-hydroxyphenyl)pyruvate + L-alanine zwitterion | intracellular | 2.6.1.58 | Cpar_1246 or Cpar_1261 | -
MNXR8072_i: L-phenylalanine:pyruvate aminotransferase | pyruvate + L-phenylalanine <=> keto-phenylpyruvate + L-alanine zwitterion | intracellular | 2.6.1.58 | Cpar_1246 or Cpar_1261 | -
MNXR32168_i: L-Phenylalanine:2-oxoglutarate aminotransferase | 2-oxoglutarate + L-phenylalanine <=> keto-phenylpyruvate + L-glutamate | intracellular | 2.6.1.1, 2.6.1.24, 2.6.1.42, 2.6.1.5, 2.6.1.57, 2.6.1.58, 2.6.1.60, 2.6.1.7, 2.6.1.9 | Cpar_1261 or Cpar_1246 or MetaCyc_GH95_983_MONOMER | -
MNXR5140_i: L-serine hydro-lyase (adding indole; L-tryptophan-forming) | H2O + L-tryptophan zwitterion <=> indole + L-serine | intracellular | 4.2.1.122, 4.2.1.20 | Cpar_1373 or Cpar_1846 or Cpar_1362 or MetaCyc_GH95_1412_MONOMER or MetaCyc_GH95_1401_MONOMER or MetaCyc_GH95_1893_MONOMER | -
MNXR1486_i: Phosphoenolpyruvate:D-erythrose-4-phosphate C-(1-carboxyvinyl)transferase (phosphate hydrolysing, 2-carboxy-2-oxoethyl-forming) | H2O + D-erythrose 4-phosphate(2-) + phosphoenolpyruvate <=> 7-phospho-2-dehydro-3-deoxy-D-arabino-heptonate + phosphate | intracellular | 2.5.1.54, 4.1.2.15 | Cpar_1230 or MetaCyc_GH95_1262_MONOMER | -
MNXR1594_i: 2-Dehydro-3-deoxy-D-arabino-heptonate 7-phosphate phosphate-lyase (cyclyzing) | (-)-3-dehydroquinate + phosphate <=> 7-phospho-2-dehydro-3-deoxy-D-arabino-heptonate | intracellular | 4.2.3.4, 4.6.1.3 | Cpar_0758 or Cpar_1455 or MetaCyc_GH95_786_MONOMER or MetaCyc_GH95_1497_MONOMER | -
MNXR55047_i: N-(5-Phospho-D-ribosyl)anthranilate:pyrophosphate phosphoribosyl-transferase | anthranilate + 5-phosphoribosyl diphosphate <=> diphosphate(3-) + N-(5-phosphonato-beta-D-ribosyl)anthranilate | intracellular | 2.4.2.18 | Cpar_0577 or Cpar_0870 or MetaCyc_GH95_409_MONOMER or MetaCyc_GH95_592_MONOMER or MetaCyc_GH95_902_MONOMER | -
MNXR4422_i: N-(5-Phospho-beta-D-ribosyl)anthranilate ketol-isomerase | N-(5-phosphonato-beta-D-ribosyl)anthranilate <=> 1-(2-carboxylatophenylamino)-1-deoxy-D-ribulose 5-phosphate(3-) | intracellular | 5.3.1.24 | Cpar_0685 or MetaCyc_GH95_705_MONOMER | -
MNXR55233_i: 3-Dehydroquinate hydro-lyase | H2O + 3-Dehydroshikimate <=> (-)-3-dehydroquinate | intracellular | 4.2.1.10 | Cpar_1130 or MetaCyc_GH95_1162_MONOMER | -

Genes: Cpar_1362, Cpar_1373, Cpar_1846, MetaCyc_GH95_1412_MONOMER, MetaCyc_GH95_1401_MONOMER, MetaCyc_GH95_1893_MONOMER, Cpar_1246, Cpar_1261, MetaCyc_GH95_983_MONOMER, Cpar_1230, MetaCyc_GH95_1262_MONOMER, Cpar_0731, MetaCyc_GH95_760_MONOMER, Cpar_0518, MetaCyc_GH95_533_MONOMER, Cpar_0685, MetaCyc_GH95_705_MONOMER, Cpar_0577, Cpar_0870, MetaCyc_GH95_409_MONOMER, MetaCyc_GH95_592_MONOMER, MetaCyc_GH95_902_MONOMER, Cpar_0394, Cpar_1545, MetaCyc_GH95_1588_MONOMER, Cpar_0524, MetaCyc_GH95_539_MONOMER, Cpar_1992, MetaCyc_GH95_2045_MONOMER, Cpar_0290, MetaCyc_GH95_304_MONOMER, Cpar_0759, MetaCyc_GH95_787_MONOMER, Cpar_1649, MetaCyc_GH95_1691_MONOMER, Cpar_1130, MetaCyc_GH95_1162_MONOMER, Cpar_0758, Cpar_1455, MetaCyc_GH95_786_MONOMER, MetaCyc_GH95_1497_MONOMER, MetaCyc_GH95_2129_MONOMER